One subsystem of Path2Models BMID000000141604, a genome-scale metabolic model of Salinispora tropica (strain ATCC BAA-916 / DSM 44818 / CNB-440): 30 reactions and 61 genes.
The model assigns no subsystems; reactions are grouped by the KEGG pathway of their KEGG reaction, so a group may be only a fragment of its pathway. Arrows are two-way because the pipeline did not curate directions.

1. 5-phosphoribosylamine:diphosphate phospho-alpha-D-ribosyltransferase (glutamate-amidating), EC 2.4.2.14
   H2O + L-glutamine zwitterion + 5-phosphoribosyl diphosphate ⇌ diphosphate(3-) + 5-phosphonato-D-ribosylaminium(1-) + L-glutamate  (intracellular)
   Genes: purF or MetaCyc_GI49_158_MONOMER

2. hydrogen-carbonate:L-glutamine amido-ligase (ADP-forming, carbamate-phosphorylating), EC 6.3.5.5
   H2O + 2 ATP + L-glutamine zwitterion + bicarbonate ⇌ 2 H(+) + carbamoyl phosphate(2-) + 2 ADP + L-glutamate + phosphate  (intracellular)
   Genes: carA or carB or MetaCyc_GI49_27_MONOMER or MetaCyc_GI49_863_MONOMER or MetaCyc_GI49_1886_MONOMER or MetaCyc_GI49_2537_MONOMER or MetaCyc_GI49_4384_MONOMER or MetaCyc_GI49_1885_MONOMER

3. carbamoyl-phosphate:L-aspartate carbamoyltransferase, EC 2.1.3.2
   H(+) + N-carbamoyl-L-aspartate(2-) + phosphate ⇌ carbamoyl phosphate(2-) + L-aspartate(1-)  (intracellular)
   Genes: STROP_RS09335 or MetaCyc_GI49_1883_MONOMER

4. IMP:L-aspartate ligase (GDP-forming), EC 6.3.4.4
   H(+) + IMP(2-) + L-aspartate(1-) + GTP ⇌ 2 H(+) + GDP(2-) + N(6)-(1,2-dicarboxylatoethyl)-AMP(4-) + phosphate  (intracellular)
   Genes: Strop_0133 or MetaCyc_GI49_137_MONOMER

5. N6-(1,2-dicarboxyethyl)AMP AMP-lyase (fumarate-forming), EC 4.3.2.2
   AMP + fumarate(2-) ⇌ N(6)-(1,2-dicarboxylatoethyl)-AMP(4-)  (intracellular)
   Genes: purB or purB or MetaCyc_GI49_2240_MONOMER or MetaCyc_GI49_151_MONOMER

6. L-aspartate:L-glutamine amido-ligase (AMP-forming), EC 6.3.5.4
   H2O + ATP + L-glutamine zwitterion + L-aspartate(1-) ⇌ H(+) + diphosphate(3-) + AMP + L-asparagine zwitterion + L-glutamate  (intracellular)
   Genes: STROP_RS04650 or asnB or STROP_RS10610 or STROP_RS12785 or asnB or STROP_RS15030 or STROP_RS15860 or gltB or MetaCyc_GI49_932_MONOMER or MetaCyc_GI49_1662_MONOMER or MetaCyc_GI49_2142_MONOMER or MetaCyc_GI49_3092_MONOMER or MetaCyc_GI49_2575_MONOMER

7. L-Asparagine amidohydrolase, EC 3.5.1.1, 3.5.1.38, 3.5.5.4
   NH4(+) + L-aspartate(1-) ⇌ L-asparagine zwitterion + H2O  (intracellular)
   Genes: STROP_RS15030 or STROP_RS04650 or asnB or STROP_RS10610 or STROP_RS12785 or asnB or MetaCyc_GI49_324_MONOMER

8. L-aspartate:ammonia ligase (AMP-forming), EC 6.3.1.1, 6.3.5.4
   H(+) + diphosphate(3-) + AMP + L-asparagine zwitterion ⇌ NH4(+) + ATP + L-aspartate(1-)  (intracellular)
   Genes: STROP_RS04650 or asnB or STROP_RS10610 or STROP_RS12785 or STROP_RS15030 or asnB or MetaCyc_GI49_932_MONOMER or MetaCyc_GI49_1662_MONOMER or MetaCyc_GI49_2142_MONOMER or MetaCyc_GI49_3092_MONOMER or MetaCyc_GI49_2575_MONOMER

9. L-Aspartic acid:oxygen oxidoreductase (deaminating), EC 1.4.3.15, 1.4.3.16, 1.4.3.2
   H2O + dioxygen + L-aspartate(1-) ⇌ NH4(+) + hydrogen peroxide + oxaloacetate  (intracellular)
   Genes: STROP_RS21585

10. L-Alanine:NAD+ oxidoreductase (deaminating), EC 1.4.1.1
   H2O + L-alanine zwitterion + NAD(+) ⇌ H(+) + NADH(2-) + NH4(+) + pyruvate  (intracellular)
   Genes: ald or MetaCyc_GI49_1956_MONOMER

11. Succinate-semialdehyde:NAD+ oxidoreductase, EC 1.2.1.16, 1.2.1.24
   2 H(+) + NADH(2-) + succinate(2-) ⇌ 4-oxobutanoate + H2O + NAD(+)  (intracellular)
   Genes: STROP_RS08780

12. L-glutamate:NAD+ oxidoreductase (transaminating), EC 1.4.1.14
   H(+) + NADH(2-) + 2-oxoglutarate + L-glutamine zwitterion ⇌ NAD(+) + 2 L-glutamate  (intracellular)
   Genes: STROP_RS15860 or gltB or STROP_RS18125 or STROP_RS04650 or asnB or STROP_RS10610 or STROP_RS12785 or asnB or MetaCyc_GI49_3202_MONOMER

13. L-Glutamate:NADP+ oxidoreductase (transaminating), EC 1.4.1.13
   H(+) + 2-oxoglutarate + L-glutamine zwitterion + NADPH ⇌ NADP(+) + 2 L-glutamate  (intracellular)
   Genes: STROP_RS15860 or gltB or STROP_RS18125 or STROP_RS04650 or asnB or STROP_RS10610 or STROP_RS12785 or asnB or MetaCyc_GI49_3202_MONOMER

14. L-glutamate:NAD+ oxidoreductase (deaminating), EC 1.4.1.2, 1.4.1.3, 1.4.1.4
   H2O + NAD(+) + L-glutamate ⇌ H(+) + NADH(2-) + NH4(+) + 2-oxoglutarate  (intracellular)
   Genes: STROP_RS18125 or STROP_RS15860 or gltB or MetaCyc_GI49_3651_MONOMER

15. L-Glutamate:NADP+ oxidoreductase (deaminating), EC 1.4.1.13, 1.4.1.2, 1.4.1.3, 1.4.1.4
   H2O + NADP(+) + L-glutamate ⇌ H(+) + NH4(+) + 2-oxoglutarate + NADPH  (intracellular)
   Genes: STROP_RS15860 or gltB or STROP_RS18125 or MetaCyc_GI49_3202_MONOMER

16. L-Alanine:2-oxoglutarate aminotransferase, EC 2.6.1.2
   pyruvate + L-glutamate ⇌ 2-oxoglutarate + L-alanine zwitterion  (intracellular)
   Genes: ald

17. 2-oxoglutaramate amidohydrolase, EC 3.5.1.-, 3.5.1.111, 3.5.1.3, 3.5.1.36
   H2O + 2-oxoglutaramate ⇌ NH4(+) + 2-oxoglutarate  (intracellular)

18. 4-aminobutanoate:2-oxoglutarate aminotransferase, EC 2.6.1.19
   4-oxobutanoate + L-glutamate ⇌ 4-aminobutanoate + 2-oxoglutarate  (intracellular)
   Genes: MetaCyc_GI49_3028_MONOMER

19. L-glutamate 1-carboxy-lyase (4-aminobutanoate-forming), EC 4.1.1.15, 4.1.1.19
   H(+) + L-glutamate ⇌ CO(2) + 4-aminobutanoate  (intracellular)
   Genes: gad or MetaCyc_GI49_4431_MONOMER

20. Carbon-dioxide:ammonia ligase (ADP-forming,carbamate-phosphorylating), EC 6.3.4.16
   3 H(+) + carbamoyl phosphate(2-) + 2 ADP + phosphate ⇌ CO(2) + NH4(+) + H2O + 2 ATP  (intracellular)
   Genes: MetaCyc_GI49_27_MONOMER or MetaCyc_GI49_863_MONOMER or MetaCyc_GI49_1886_MONOMER or MetaCyc_GI49_2537_MONOMER or MetaCyc_GI49_4384_MONOMER

21. L-Glutamate:ammonia ligase (ADP-forming), EC 6.3.1.2
   H(+) + L-glutamine zwitterion + ADP + phosphate ⇌ NH4(+) + ATP + L-glutamate  (intracellular)
   Genes: STROP_RS11085 or glnA or glnA or MetaCyc_GI49_2238_MONOMER or MetaCyc_GI49_3368_MONOMER or MetaCyc_GI49_3375_MONOMER

22. (S)-1-pyrroline-5-carboxylate:NAD+ oxidoreductase, EC 1.5.1.-, 1.5.1.12
   2 H2O + (S)-1-pyrroline-5-carboxylate + NAD(+) ⇌ H(+) + NADH(2-) + L-glutamate  (intracellular)
   Genes: pruA

23. (S)-1-pyrroline-5-carboxylate:NADP+ oxidoreductase, EC 1.5.1.12
   2 H2O + (S)-1-pyrroline-5-carboxylate + NADP(+) ⇌ H(+) + NADPH + L-glutamate  (intracellular)
   Genes: pruA or MetaCyc_GI49_993_MONOMER

24. L-glutamine:D-fructose-6-phosphate isomerase (deaminating), EC 2.6.1.16
   L-glutamine zwitterion + beta-D-fructofuranose 6-phosphate(2-) ⇌ 2-ammonio-2-deoxy-D-glucopyranose 6-phosphate(1-) + L-glutamate  (intracellular)
   Genes: STROP_RS18630 or glmS or STROP_RS14400 or MetaCyc_GI49_3754_MONOMER or MetaCyc_GI49_3909_MONOMER

25. L-Glutamine amidohydrolase, EC 1.4.1.13, 1.4.7.1, 3.5.1.2, 3.5.1.38, 4.3.3.6, 6.3.5.4, 6.3.5.5
   H2O + L-glutamine zwitterion ⇌ NH4(+) + L-glutamate  (intracellular)
   Genes: STROP_RS11085 or glnA or glnA or MetaCyc_GI49_27_MONOMER or MetaCyc_GI49_863_MONOMER or MetaCyc_GI49_932_MONOMER or MetaCyc_GI49_1662_MONOMER or MetaCyc_GI49_1820_MONOMER or MetaCyc_GI49_1886_MONOMER or MetaCyc_GI49_2142_MONOMER or MetaCyc_GI49_2537_MONOMER or MetaCyc_GI49_3092_MONOMER or MetaCyc_GI49_3202_MONOMER or MetaCyc_GI49_3203_MONOMER or MetaCyc_GI49_4384_MONOMER or MetaCyc_GI49_1885_MONOMER or MetaCyc_GI49_2575_MONOMER

26. L-Alanine:glyoxylate aminotransferase, EC 2.6.1.44
   pyruvate + glycine ⇌ L-alanine zwitterion + glyoxylate  (intracellular)
   Genes: ald

27. L-alanine:oxaloacetate aminotransferase, EC 2.6.1.12
   pyruvate + L-aspartate(1-) ⇌ L-alanine zwitterion + oxaloacetate  (intracellular)
   Genes: ald

28. Succinate-semialdehyde:NADP+ oxidoreductase, EC 1.2.1.16, 1.2.1.79
   2 H(+) + succinate(2-) + NADPH ⇌ 4-oxobutanoate + H2O + NADP(+)  (intracellular)
   Genes: STROP_RS08780 or MetaCyc_GI49_1772_MONOMER

29. L-Citrulline:L-aspartate ligase (AMP-forming), EC 6.3.4.5
   H(+) + diphosphate(3-) + AMP + (N(omega)-L-arginino)succinate(1-) ⇌ L-citrulline zwitterion + ATP + L-aspartate(1-)  (intracellular)
   Genes: STROP_RS03490 or STROP_RS09540 or MetaCyc_GI49_702_MONOMER or MetaCyc_GI49_1924_MONOMER

30. 2-(Nomega-L-arginino)succinate arginine-lyase (fumarate-forming), EC 4.3.2.1
   L-argininium(1+) + fumarate(2-) ⇌ (N(omega)-L-arginino)succinate(1-)  (intracellular)
   Genes: argH or MetaCyc_GI49_1925_MONOMER

Subsystem: Alanine, aspartate and glutamate metabolism